# Pentose phosphate pathway - Streptococcus pneumoniae 70585 (serotype 5)
KEGG pathway snm00030
Organism: Streptococcus pneumoniae 70585 (serotype 5) (Prokaryotes > Bacteria > Bacilli > Streptococcus)
Derived from the reference map by orthology, which does not show that the pathway is active here.
Class: Metabolism > Carbohydrate metabolism

Pentose phosphate pathway, oxidative phase, glucose-6P => ribulose-5P (module M00006, complete in this genome):
1. beta-D-Glucose 6-phosphate => D-Glucono-1,5-lactone 6-phosphate. beta-D-Glucose 6-phosphate + NADP+ <=> D-Glucono-1,5-lactone 6-phosphate + NADPH + H+ (R02736, EC 1.1.1.363, 1.1.1.49). Catalysed by glucose-6-phosphate 1-dehydrogenase: zwf (SP70585_1305). Alternatively: beta-D-Glucose 6-phosphate + NAD+ <=> D-Glucono-1,5-lactone 6-phosphate + NADH + H+ (R10907, EC 1.1.1.363). Catalysed by glucose-6-phosphate 1-dehydrogenase: zwf.
2. D-Glucono-1,5-lactone 6-phosphate => 6-Phospho-D-gluconate. D-Glucono-1,5-lactone 6-phosphate + H2O <=> 6-Phospho-D-gluconate (R02035, EC 3.1.1.31). Catalysed by 6-phosphogluconolactonase: SP70585_1543.
3. 6-Phospho-D-gluconate => D-Ribulose 5-phosphate. 6-Phospho-D-gluconate + NADP+ <=> D-Ribulose 5-phosphate + CO2 + NADPH + H+ (R01528, EC 1.1.1.44). Catalysed by 6-phosphogluconate dehydrogenase: gnd (SP70585_0446). Alternatively: 6-Phospho-D-gluconate + NAD+ <=> D-Ribulose 5-phosphate + CO2 + NADH + H+ (R10221, EC 1.1.1.343). Catalysed by 6-phosphogluconate dehydrogenase: gnd.

Pentose phosphate pathway (Pentose phosphate cycle) (module M00004, partly present):
1. beta-D-Glucose 6-phosphate => D-Glucono-1,5-lactone 6-phosphate. Reaction R02736 (zwf), as in step 1 of module M00006. Alternatively: Reaction R10907 (zwf), as in step 1 of module M00006.
2. D-Glucono-1,5-lactone 6-phosphate => 6-Phospho-D-gluconate. Reaction R02035 (SP70585_1543), as in step 2 of module M00006.
3. 6-Phospho-D-gluconate => D-Ribulose 5-phosphate. Reaction R01528 (gnd), as in step 3 of module M00006. Alternatively: Reaction R10221 (gnd), as in step 3 of module M00006.
4. D-Ribulose 5-phosphate <=> D-Xylulose 5-phosphate (R01529, EC 5.1.3.1). Catalysed by ribulose-phosphate 3-epimerase: rpe (SP70585_2054).
5. From the product of step 3: D-Ribulose 5-phosphate <=> D-Ribose 5-phosphate. D-Ribose 5-phosphate <=> D-Ribulose 5-phosphate (R01056, EC 5.3.1.6). Catalysed by ribose 5-phosphate isomerase A: rpiA (SP70585_0864).
6. D-Ribose 5-phosphate + D-Xylulose 5-phosphate <=> Sedoheptulose 7-phosphate + D-Glyceraldehyde 3-phosphate. Sedoheptulose 7-phosphate + D-Glyceraldehyde 3-phosphate <=> D-Ribose 5-phosphate + D-Xylulose 5-phosphate (R01641, EC 2.2.1.1). Catalysed by transketolase: tkt1 (SP70585_1657), SP70585_2253, SP70585_2254, tkt2 (SP70585_2116).
7. Sedoheptulose 7-phosphate + D-Glyceraldehyde 3-phosphate <=> D-Erythrose 4-phosphate + D-Fructose 6-phosphate. Reaction R08575. No gene is listed for this step.
8. D-Erythrose 4-phosphate + D-Xylulose 5-phosphate <=> D-Fructose 6-phosphate + D-Glyceraldehyde 3-phosphate. D-Fructose 6-phosphate + D-Glyceraldehyde 3-phosphate <=> D-Erythrose 4-phosphate + D-Xylulose 5-phosphate (R01067, EC 2.2.1.1). Catalysed by transketolase: tkt1, SP70585_2253, SP70585_2254, tkt2.
9. D-Fructose 6-phosphate <=> alpha-D-Glucose 6-phosphate. alpha-D-Glucose 6-phosphate <=> D-Fructose 6-phosphate (R13199, EC 5.3.1.9). Catalysed by glucose-6-phosphate isomerase: pgi (SP70585_2177).
10. alpha-D-Glucose 6-phosphate <=> beta-D-Glucose 6-phosphate (R02739, EC 5.3.1.9). Catalysed by glucose-6-phosphate isomerase: pgi.

Formaldehyde assimilation, ribulose monophosphate pathway (module M00345, partly present):
1. D-Ribulose 5-phosphate + Formaldehyde <=> D-arabino-Hex-3-ulose 6-phosphate. Reaction R05338. No gene is listed for this step.
2. D-arabino-Hex-3-ulose 6-phosphate <=> D-Fructose 6-phosphate. Reaction R05339. No gene is listed for this step.
3. D-Fructose 6-phosphate => D-Fructose 1,6-bisphosphate. ATP + D-Fructose 6-phosphate <=> ADP + D-Fructose 1,6-bisphosphate (R00756, EC 2.7.1.11). Catalysed by 6-phosphofructokinase 1: pfkA (SP70585_0935).
4. D-Fructose 1,6-bisphosphate <=> D-Glyceraldehyde 3-phosphate. D-Fructose 1,6-bisphosphate <=> Glycerone phosphate + D-Glyceraldehyde 3-phosphate (R01068, EC 4.1.2.13). Catalysed by fructose-bisphosphate aldolase, class II: fba (SP70585_0667).

Further reactions:
- 2-Dehydro-3-deoxy-6-phospho-D-gluconate <=> D-Glyceraldehyde 3-phosphate + Pyruvate (R05605, EC 4.1.2.14). Catalysed by 2-dehydro-3-deoxyphosphogluconate aldolase / (4S)-4-hydroxy-2-oxoglutarate aldolase: SP70585_0381, SP70585_2239.
- D-Ribose 5-phosphate <=> 5-Phospho-alpha-D-ribose 1-diphosphate. ATP + D-Ribose 5-phosphate <=> AMP + 5-Phospho-alpha-D-ribose 1-diphosphate (R01049, EC 2.7.6.1). Catalysed by ribose-phosphate pyrophosphokinase: SP70585_0087, SP70585_1168.
- 2-Dehydro-3-deoxy-D-gluconate => 2-Dehydro-3-deoxy-6-phospho-D-gluconate. ATP + 2-Dehydro-3-deoxy-D-gluconate <=> ADP + 2-Dehydro-3-deoxy-6-phospho-D-gluconate (R01541, EC 2.7.1.45). Catalysed by 2-dehydro-3-deoxygluconokinase: SP70585_0382, SP70585_2242.
- D-Glyceraldehyde 3-phosphate => 3-Phospho-D-glycerate. D-Glyceraldehyde 3-phosphate + NADP+ + H2O <=> 3-Phospho-D-glycerate + NADPH + H+ (R01058, EC 1.2.1.9). Catalysed by glyceraldehyde-3-phosphate dehydrogenase (NADP+): SP70585_1190.
- alpha-D-Glucose 6-phosphate <=> beta-D-Fructose 6-phosphate (R02740, EC 5.3.1.9). Catalysed by glucose-6-phosphate isomerase: pgi.
- alpha-D-Ribose 1-phosphate <=> D-Ribose 5-phosphate (R01057, EC 5.4.2.2, 5.4.2.7). Catalysed by phosphoglucomutase: SP70585_1536; phosphopentomutase: deoB (SP70585_0865).
- 2-Deoxy-D-ribose 1-phosphate <=> 2-Deoxy-D-ribose 5-phosphate (R02749, EC 5.4.2.7). Catalysed by phosphopentomutase: deoB.
- 2-Deoxy-D-ribose 5-phosphate <=> D-Glyceraldehyde 3-phosphate. 2-Deoxy-D-ribose 5-phosphate <=> D-Glyceraldehyde 3-phosphate + Acetaldehyde (R01066, EC 4.1.2.4). Catalysed by deoxyribose-phosphate aldolase: deoC (SP70585_0879).

Modules complete in this genome:
- PRPP biosynthesis, ribose-5P => PRPP (M00005)
- Pentose phosphate pathway, oxidative phase, glucose-6P => ribulose-5P (M00006)
